One subsystem of Path2Models BMID000000141188, a genome-scale metabolic model of Campylobacter lari (strain RM2100 / D67 / ATCC BAA-1060): 3 reactions and 6 genes.
The model assigns no subsystems; reactions are grouped by the KEGG pathway of their KEGG reaction, so a group may be only a fragment of its pathway. Arrows are two-way because the pipeline did not curate directions.

1. D-alanine:D-alanine ligase (ADP-forming), EC 6.3.2.4
   H(+) + D-alanyl-D-alanine + ADP + phosphate ⇌ 2 D-alanine zwitterion + ATP  (intracellular)
   Genes: Cla_0634 or MetaCyc_GH7X_633_MONOMER

2. D-Alanine:2-oxoglutarate aminotransferase, EC 2.6.1.21
   pyruvate + D-glutamate ⇌ D-alanine zwitterion + 2-oxoglutarate  (intracellular)
   Genes: Cla_1171 or MetaCyc_GH7X_1169_MONOMER

3. alanine racemase, EC 5.1.1.1
   D-alanine zwitterion ⇌ L-alanine zwitterion  (intracellular)
   Genes: Cla_1134 or MetaCyc_GH7X_1132_MONOMER

Genes: Cla_0634, MetaCyc_GH7X_633_MONOMER, Cla_1171, MetaCyc_GH7X_1169_MONOMER, Cla_1134, MetaCyc_GH7X_1132_MONOMER

Subsystem: D-Alanine metabolism